SRR9274739.asm1 (Gibbons-Lab/2021_microbiome_course_data): Cofactor and Prosthetic Group Biosynthesis
Organism: an organism or community that the file does not name
124 reactions and 105 genes.
The model file names no subsystems; reactions are grouped by the subsystem or pathway that their identifiers have in BiGG, VMH, KEGG or MetaCyc, so a group may be only a fragment of its pathway.

- Chorismate + L-Glutamine -> 4-amino-4-deoxychorismate + L-Glutamate in the cytosol. 4-amino-4-deoxychorismate synthase (EC 2.6.1.85), encoded by k141_120_152 or k141_77_5 or k141_77_6 or (k141_120_152 and k141_77_6) or (k141_77_5 and k141_77_6). Rhea 11672, 11673; KEGG R01716; MetaNetX MNXR95440.
- 4-amino-4-deoxychorismate -> 4-Aminobenzoate + H+ + Pyruvate in the cytosol. 4-aminobenzoate synthase (EC 4.1.3.38), encoded by k141_120_152 or k141_77_6. Rhea 16201, 16202; KEGG R05553; MetaNetX MNXR95436.
- 4-Aminobenzoate + 6-hydroxymethyl-dihydropterin pyrophosphate -> Dihydropteroate + Diphosphate in the cytosol. Dihydropteroate synthase (EC 2.5.1.15), encoded by k141_1_52. Rhea 19949, 19950; KEGG R03067; MetaNetX MNXR140085.
- ATP + Dihydropteroate + L-Glutamate -> ADP + 7,8-Dihydrofolate + H+ + Phosphate in the cytosol. Dihydrofolate synthase (EC 6.3.2.12, 6.3.2.17), encoded by k141_120_56. Rhea 23584, 23585; KEGG R02237; MetaNetX MNXR140043.
- 7,8-Dihydrofolate + H+ + NADPH <-> NADP+ + 5,6,7,8-Tetrahydrofolate in the cytosol. Dihydrofolate reductase (EC 1.5.1.3), encoded by k141_142_54 or k141_142_55 or k141_64_34. Rhea 15009, 15010; KEGG R00939; MetaNetX MNXR97401.
- Glyceraldehyde 3-phosphate + H+ + Pyruvate -> CO2 + 1-deoxy-D-xylulose 5-phosphate in the cytosol. 1-deoxy-D-xylulose 5-phosphate synthase (EC 2.2.1.7), encoded by k141_137_5 or k141_151_58. Rhea 12605, 12606; KEGG R05636; MetaNetX MNXR97831.
- 1-deoxy-D-xylulose 5-phosphate + H+ + NADPH -> 2-C-methyl-D-erythritol 4-phosphate + NADP+ in the cytosol. 1-deoxy-D-xylulose reductoisomerase (EC 1.1.1.267), encoded by k141_158_41. Rhea 13717, 13718; KEGG R05688; MetaNetX MNXR97830.
- 2-C-methyl-D-erythritol 4-phosphate + CTP + H+ -> 4-(cytidine 5'-diphospho)-2-C-methyl-D-erythritol + Diphosphate in the cytosol. 2-C-methyl-D-erythritol 4-phosphate cytidylyltransferase (EC 2.7.7.60), encoded by k141_158_54 or k141_1_15 or k141_39_32. Rhea 13429, 13430; KEGG R05633; MetaNetX MNXR96807.
- 4-(cytidine 5'-diphospho)-2-C-methyl-D-erythritol + ATP -> 2-phospho-4-(cytidine 5'-diphospho)-2-C-methyl-D-erythritol + ADP + H+ in the cytosol. 4-(cytidine 5'-diphospho)-2-C-methyl-D-erythritol kinase (EC 2.7.1.148), encoded by k141_154_29. Rhea 18437, 18438; KEGG R05634; MetaNetX MNXR96558.
- 2-phospho-4-(cytidine 5'-diphospho)-2-C-methyl-D-erythritol -> 2-C-methyl-D-erythritol 2,4-cyclodiphosphate + CMP in the cytosol. 2-C-methyl-D-erythritol 2,4-cyclodiphosphate synthase (EC 4.6.1.12), encoded by k141_158_54. Rhea 23864, 23865; KEGG R05637; MetaNetX MNXR101424.
- 2-C-methyl-D-erythritol 2,4-cyclodiphosphate + NADH -> 1-hydroxy-2-methyl-2-(E)-butenyl 4-diphosphate + H2O + NAD+ in the cytosol. 2C-methyl-D-erythritol 2,4 cyclodiphosphate dehydratase, encoded by k141_42_27. MetaNetX MNXR101448.
- 1-hydroxy-2-methyl-2-(E)-butenyl 4-diphosphate + H+ + NADH -> Dimethylallyl diphosphate + H2O + NAD+ in the cytosol. 1-hydroxy-2-methyl-2-(E)-butenyl 4-diphosphate reductase (dmpp) (EC 1.17.1.2), encoded by k141_142_68 or k141_67_29. MetaNetX MNXR97524.
- Dimethylallyl diphosphate + Isopentenyl diphosphate -> Geranyl diphosphate + Diphosphate in the cytosol. Dimethylallyltranstransferase (EC 2.5.1.1), encoded by k141_142_65 or k141_49_107. Rhea 22408, 22409; KEGG R01658; MetaNetX MNXR97512.
- Geranyl diphosphate + Isopentenyl diphosphate -> Farnesyl diphosphate + Diphosphate in the cytosol. Geranyltranstransferase (EC 2.5.1.10), encoded by k141_117_10 or k141_142_65 or k141_49_107. Rhea 19361, 19362; KEGG R02003; MetaNetX MNXR99634.
- Farnesyl diphosphate + 5 Isopentenyl diphosphate -> All-trans-Octaprenyl diphosphate + 5 Diphosphate in the cytosol. Octaprenyl pyrophosphate synthase (EC 2.5.1.90), encoded by k141_49_107. Rhea 27798, 27799; KEGG R09248; MetaNetX MNXR102153.
- 1,4-Dihydroxy-2-naphthoate + All-trans-Octaprenyl diphosphate -> 2-Demethylmenaquinone 8 + CO2 + H+ + Diphosphate in the cytosol. 1,4-dihydroxy-2-naphthoate octaprenyltransferase, no gene assigned. MetaNetX MNXR97406.
- 1,4-Dihydroxy-2-naphthoate + H+ + All-trans-Octaprenyl diphosphate -> 2-Demethylmenaquinol 8 + CO2 + Diphosphate in the cytosol. 1,4-dihydroxy-2-naphthoate octaprenyltransferase (EC 2.5.1.74), no gene assigned. Rhea 30099, 30100; MetaNetX MNXR97408.
- 2-Demethylmenaquinol 8 + S-Adenosyl-L-methionine -> S-Adenosyl-L-homocysteine + H+ + Menaquinol 8 in the cytosol. S-adenosylmethione:2-demthylmenaquinole methyltransferase (menaquinone 8) (EC 2.1.1.163), encoded by k141_107_29. Rhea 30063, 30064; MetaNetX MNXR95819.
- Farnesyl diphosphate + 8 Isopentenyl diphosphate + H+ -> 8 Diphosphate + Undecaprenyl diphosphate in the cytosol. Undecaprenyl diphosphate synthase (EC 2.5.1.31), encoded by k141_117_10 or (k141_117_10 and k141_49_107). MetaNetX MNXR105043.
- 1-hydroxy-2-methyl-2-(E)-butenyl 4-diphosphate + H+ + NADH -> H2O + Isopentenyl diphosphate + NAD+ in the cytosol. 1-hydroxy-2-methyl-2-(E)-butenyl 4-diphosphate reductase (ipdp) (EC 1.17.1.2), encoded by k141_67_29. MetaNetX MNXR100874.
- 1-deoxy-D-xylulose 5-phosphate + NAD+ + O-Phospho-4-hydroxy-L-threonine -> CO2 + 2 H2O + H+ + NADH + Pyridoxine 5'-phosphate + Phosphate in the cytosol. Pyridoxine 5'-phosphate synthase, encoded by k141_1_20 or k141_67_46 or (k141_1_20 and k141_67_46). MetaNetX MNXR102439.
- O2 + Pyridoxine 5'-phosphate -> Hydrogen peroxide + Pyridoxal 5'-phosphate in the cytosol. Pyridoxine 5'-phosphate oxidase (EC 1.4.3.5), encoded by k141_158_12. Rhea 15149, 15150; KEGG R00278; MetaNetX MNXR102438.
- D-Alanine + Pyridoxal 5'-phosphate -> Pyridoxamine 5'-phosphate + Pyruvate in the cytosol. D-alanine transaminase, encoded by k141_154_79 or k141_92_6. Rhea 28562, 28563; KEGG R01147; MetaNetX MNXR95697.
- H2O + O2 + Pyridoxamine 5'-phosphate -> Hydrogen peroxide + Ammonium + Pyridoxal 5'-phosphate in the cytosol. Pyridoxamine 5'-phosphate oxidase (EC 1.4.3.5), encoded by k141_158_12. Rhea 15817, 15818; KEGG R00277; MetaNetX MNXR103355.
- L-Alanine + Pyridoxal 5'-phosphate -> Pyridoxamine 5'-phosphate + Pyruvate in the cytosol. Alanine transaminase, encoded by k141_154_79 or k141_92_6. Rhea 30023, 30024; MetaNetX MNXR95699.
- H2O + Pyridoxal 5'-phosphate -> Phosphate + Pyridoxal in the cytosol. Pyridoxal 5-phosphate phosphatase (EC 3.1.3.74), encoded by k141_31_5. Rhea 20533, 20534; KEGG R00173; MetaNetX MNXR103368.
- Glyceraldehyde 3-phosphate + L-Glutamine + D-Ribulose 5-phosphate <-> L-Glutamate + 3 H2O + H+ + Phosphate + Pyridoxal 5'-phosphate in the cytosol. Pyridoxal 5-phosphate synthase (EC 4.3.3.6), no gene assigned. KEGG R07456; MetaNetX MNXR103369.
- ATP + L-Glutamate + TRNA (Glu) -> AMP + L-Glutamyl-tRNA(Glu) + Diphosphate in the cytosol. Glutamyl-tRNA synthetase (EC 6.1.1.17, 6.1.1.24), encoded by k141_35_30 or k141_5_104. KEGG R05578; MetaNetX MNXR100295.
- L-Glutamyl-tRNA(Glu) + H+ + NADPH -> L-Glutamate 1-semialdehyde + NADP+ + TRNA (Glu) in the cytosol. Glutamyl-tRNA reductase (EC 1.2.1.70), no gene assigned. KEGG R04109; MetaNetX MNXR100294.
- L-Glutamate 1-semialdehyde <-> 5-Amino-4-oxopentanoate in the cytosol. Glutamate-1-semialdehyde aminotransferase (EC 5.4.3.8), no gene assigned. Rhea 14265, 14266; KEGG R02272; MetaNetX MNXR99850.
- 2 5-Amino-4-oxopentanoate -> 2 H2O + H+ + Porphobilinogen in the cytosol. Porphobilinogen synthase (EC 4.2.1.24), no gene assigned. Rhea 24064, 24065; KEGG R00036; MetaNetX MNXR103095.
- L-Glutamate + 2-Oxo-3-hydroxy-4-phosphobutanoate <-> 2-Oxoglutarate + O-Phospho-4-hydroxy-L-threonine in the cytosol. O-Phospho-4-hydroxy-L-threonine:2-oxoglutarate aminotransferase (EC 2.6.1.52), encoded by k141_31_12. Rhea 16573, 16574; KEGG R05085; MetaNetX MNXR102169.
- 2-Oxoglutarate + H+ + Thiamine diphosphate -> CO2 + Succinate semialdehyde-thiamin diphosphate anion in the cytosol. 2-oxoglutarate decarboxylase (EC 4.1.1.71), encoded by k141_27_35. MetaNetX MNXR102244.
- Isochorismate + Succinate semialdehyde-thiamin diphosphate anion -> 2-Succinyl-6-hydroxy-2,4-cyclohexadiene-1-carboxylate + Pyruvate + Thiamine diphosphate in the cytosol. 2-succinyl-6-hydroxy-2,4-cyclohexadiene 1-carboxylate synthase, encoded by k141_27_35. MetaNetX MNXR134497.
- 2-Succinyl-6-hydroxy-2,4-cyclohexadiene-1-carboxylate -> H2O + O-Succinylbenzoate in the cytosol. O-succinylbenzoate-CoA synthase (EC 4.2.1.113), no gene assigned. Rhea 10196, 10197; KEGG R04031; MetaNetX MNXR108605.
- ATP + CoA + O-Succinylbenzoate -> AMP + Diphosphate + O-Succinylbenzoyl-CoA in the cytosol. O-succinylbenzoate-CoA ligase (EC 6.2.1.26), encoded by k141_16_97. Rhea 17009, 17010; KEGG R04030; MetaNetX MNXR104612.
- H+ + O-Succinylbenzoyl-CoA -> 1,4-dihydroxy-2-napthoyl-CoA + H2O in the cytosol. 1,4-dihydroxy-2-napthoyl-CoA synthase, encoded by k141_27_36. MetaNetX MNXR97412.
- 1,4-dihydroxy-2-napthoyl-CoA + H2O -> CoA + 1,4-Dihydroxy-2-naphthoate + H+ in the cytosol. 1,4-dihydroxy-2-napthoyl-CoA thioesterase, no gene assigned. MetaNetX MNXR97413.
- O-Succinylbenzoyl-CoA -> CoA + 1,4-Dihydroxy-2-naphthoate in the cytosol. Naphthoate synthase (EC 4.1.3.36), encoded by k141_27_36. Rhea 15525, 15526; KEGG R04150; MetaNetX MNXR102012.
- H2O + Thiamine diphosphate -> H+ + Phosphate + Thiamin monophosphate in the cytosol. Thiamin pyrophosphatase (EC 3.6.1.-, 3.6.1.15), encoded by k141_49_44. Rhea 27998, 27999; KEGG R00615; MetaNetX MNXR104756.
- ATP + Thiamin monophosphate -> ADP + Thiamine diphosphate in the cytosol. Thiamine-phosphate kinase (EC 2.7.4.16), encoded by k141_35_58. Rhea 15913, 15914; KEGG R00617; MetaNetX MNXR104907.
- 2-Oxoglutarate + H+ + Isochorismate -> 2-succinyl-5-enolpyruvyl-6-hydroxy-3-cyclohexene-1-carboxylate + CO2 in the cytosol. 2-succinyl-5-enolpyruvyl-6-hydroxy-3-cyclohexene-1-carboxylate synthase (EC 2.2.1.9), encoded by k141_27_35. Rhea 25593, 25594; KEGG R08165; MetaNetX MNXR104329.
- 2-succinyl-5-enolpyruvyl-6-hydroxy-3-cyclohexene-1-carboxylate -> 2-Succinyl-6-hydroxy-2,4-cyclohexadiene-1-carboxylate + Pyruvate in the cytosol. 2-succinyl-6-hydroxy-2,4-cyclohexadiene 1-carboxylate synthase (EC 4.2.99.20), encoded by k141_27_35. Rhea 25597, 25598; KEGG R08166; MetaNetX MNXR111742.
- H2O + O-Phospho-4-hydroxy-L-threonine -> 4-Hydroxy-L-threonine + Phosphate in the cytosol. 4-Hydroxy-L-threonine synthase (EC 4.2.3.1), encoded by k141_60_3. Rhea 30659, 30660; KEGG R05086; MetaNetX MNXR95024.
- 4-Hydroxy-L-threonine + ATP -> ADP + H+ + O-Phospho-4-hydroxy-L-threonine in the cytosol. 4-Hydroxy-L-threonine kinase (EC 2.7.1), no gene assigned. Rhea 28787, 28788; MetaNetX MNXR95023.
- H2O + Pyridoxine 5'-phosphate -> Phosphate + Pyridoxine in the cytosol. Pyridoxine 5-phosphate phosphatase (EC 3.1.3.74), encoded by k141_31_5. Rhea 25112, 25113; KEGG R01911; MetaNetX MNXR102440.
- ATP + Pyridoxine -> ADP + H+ + Pyridoxine 5'-phosphate in the cytosol. Pyridoxine kinase (EC 2.7.1.35), encoded by k141_117_15. Rhea 25108, 25109; KEGG R01909; MetaNetX MNXR103362.
- ATP + L-Cysteine + 1-deoxy-D-xylulose 5-phosphate + L-Tyrosine -> 4-Hydroxy-benzyl alcohol + 4-Methyl-5-(2-phosphoethyl)-thiazole + L-Alanine + AMP + CO2 + H2O + H+ + Diphosphate in the cytosol. Thiazole phosphate synthesis, encoded by k141_154_11 or k141_154_6 or k141_40_6 or k141_51_17 or (k141_154_6 and k141_51_17) or (k141_154_11 and k141_154_6 and k141_154_7) or (k141_154_11 and k141_154_13 and k141_154_6 and k141_154_7) or (k141_154_11 and k141_154_6 and k141_154_7 and k141_51_17). MetaNetX MNXR104858.
- 2-Methyl-4-amino-5-hydroxymethylpyrimidine diphosphate + 4-Methyl-5-(2-phosphoethyl)-thiazole + H+ -> Diphosphate + Thiamin monophosphate in the cytosol. Thiamine-phosphate diphosphorylase (EC 2.5.1.3), encoded by k141_154_12 or k141_5_151. Rhea 22328, 22329; KEGG R03223; MetaNetX MNXR104908.
- L-Alanine + H+ + Pimeloyl-CoA <-> 8-Amino-7-oxononanoate + CO2 + CoA in the cytosol. 8-amino-7-oxononanoate synthase (EC 2.3.1.47), encoded by k141_16_38 or k141_57_25 or k141_99_42. Rhea 20712, 20713; KEGG R03210; MetaNetX MNXR95854.
- 8-Amino-7-oxononanoate + S-Adenosyl-L-methionine <-> S-Adenosyl-4-methylthio-2-oxobutanoate + 7,8-Diaminononanoate in the cytosol. Adenosylmethionine-8-amino-7-oxononanoate transaminase (EC 2.6.1.62), encoded by k141_16_39. Rhea 16861, 16862; KEGG R03231; MetaNetX MNXR95806.
- ATP + CO2 + 7,8-Diaminononanoate -> ADP + Dethiobiotin + 3 H+ + Phosphate in the cytosol. Dethiobiotin synthase (EC 6.3.3.3), encoded by k141_16_35. Rhea 15805, 15806; KEGG R03182; MetaNetX MNXR97180.
- L-Cysteine + Dethiobiotin <-> L-Alanine + Biotin + 2 H+ in the cytosol. Biotin synthase (ala-L producing), encoded by k141_16_40. MetaNetX MNXR96341.
- Dethiobiotin + 2 Sulfur <-> Biotin + Hydrogen sulfide in the cytosol. Biotin synthase (EC 2.8.1.6), encoded by k141_16_40 or k141_40_5. MetaNetX MNXR138148.
- S-Adenosyl-L-methionine + Dethiobiotin + Sulfur -> Biotin + 5'-Deoxyadenosine + H+ + L-Methionine in the cytosol. Biotin synthase (EC 2.8.1.6), encoded by k141_16_40. MetaNetX MNXR138149.
- 5'-Deoxyadenosine + H2O -> 5'-deoxyribose + Adenine in the cytosol. 5'-deoxyadenosine nuclosidase, encoded by k141_117_38. Rhea 29859, 29860; MetaNetX MNXR95069.
- 2 S-Adenosyl-L-methionine + Dethiobiotin + Sulfur -> Biotin + 2 5'-Deoxyadenosine + 2 L-Methionine in the cytosol. DTBTST, encoded by k141_16_40.
- Adenosyl cobinamide + ATP -> Adenosyl cobinamide phosphate + ADP + H+ in the cytosol. Adenosyl cobinamide kinase (EC 2.7.1.156), encoded by k141_57_10. KEGG R05221; MetaNetX MNXR95465.
- 5-amino-1-(5-phospho-D-ribosyl)imidazole + H2O + NAD+ -> 4-Amino-2-methyl-5-phosphomethylpyrimidine + 2 Formate + 3 H+ + NADH in the cytosol. 4-amino-2-methyl-5-phosphomethylpyrimidine synthetase, encoded by k141_154_10. MetaNetX MNXR142626.
- 4-Amino-2-methyl-5-phosphomethylpyrimidine + ATP -> 2-Methyl-4-amino-5-hydroxymethylpyrimidine diphosphate + ADP in the cytosol. Phosphomethylpyrimidine kinase (EC 2.7.4.7), encoded by k141_117_15 or k141_5_151. MetaNetX MNXR143305.
- L-Aspartate + H+ -> Beta-Alanine + CO2 in the cytosol. Aspartate 1-decarboxylase (EC 4.1.1.11, 4.1.1.15), encoded by k141_28_17 or k141_5_54. Rhea 19497, 19498; KEGG R00489; MetaNetX MNXR96077.
- Beta-Alanine + ATP + (R)-Pantoate -> AMP + H+ + (R)-Pantothenate + Diphosphate in the cytosol. Pantothenate synthase (EC 6.3.2.1), encoded by k141_28_16. Rhea 10912, 10913; KEGG R02473; MetaNetX MNXR102345.
- L-Aspartate + Ubiquinone-8 -> H+ + Iminoaspartate + Ubiquinol-8 in the cytosol. L-aspartate oxidase, encoded by k141_49_15. Rhea 28683, 28684; MetaNetX MNXR96091.
- Dihydroxyacetone phosphate + Iminoaspartate -> 2 H2O + Phosphate + Quinolinate in the cytosol. Quinolinate synthase (EC 2.5.1.72), encoded by k141_49_42. Rhea 25888, 25889; KEGG R04292; MetaNetX MNXR103400.
- 2 H+ + 5-Phospho-alpha-D-ribose 1-diphosphate + Quinolinate -> CO2 + Nicotinate D-ribonucleotide + Diphosphate in the cytosol. Nicotinate-nucleotide diphosphorylase (carboxylating) (EC 2.4.2.19), encoded by k141_27_87. Rhea 12733, 12734; KEGG R03348; MetaNetX MNXR101980.
- L-Aspartate + Menaquinone 8 -> H+ + Iminoaspartate + Menaquinol 8 in the cytosol. L-aspartate oxidase, encoded by k141_49_15. Rhea 29191, 29192; MetaNetX MNXR96092.
- L-Aspartate + Fumarate -> H+ + Iminoaspartate + Succinate in the cytosol. L-aspartate oxidase (EC 1.5.99), encoded by k141_49_15. Rhea 30043, 30044; MetaNetX MNXR96093.
- L-Aspartate + O2 -> Hydrogen peroxide + H+ + Iminoaspartate in the cytosol. L-aspartate oxidase (EC 1.4.3.16), encoded by k141_49_15. Rhea 25876, 25877; KEGG R00481; MetaNetX MNXR96094.
- ATP + CoA + Pimelate -> AMP + Pimeloyl-CoA + Diphosphate in the cytosol. 6-carboxyhexanoate-CoA ligase (EC 6.2.1.14), no gene assigned. Rhea 14781, 14782; KEGG R03209; MetaNetX MNXR96667.
- D-Ribulose 5-phosphate -> 3,4-dihydroxy-2-butanone 4-phosphate + Formate in the cytosol. 3,4-Dihydroxy-2-butanone-4-phosphate synthase (EC 4.1.99.12), encoded by k141_44_15 or k141_64_19. KEGG R07281; MetaNetX MNXR97178.
- 4-(1-D-Ribitylamino)-5-aminouracil + 3,4-dihydroxy-2-butanone 4-phosphate -> 6,7-Dimethyl-8-(1-D-ribityl)lumazine + 2 H2O + Phosphate in the cytosol. Riboflavin synthase (EC 2.5.1.78, 2.5.1.9), encoded by k141_16_95 or k141_67_63 or (k141_16_95 and k141_67_63). KEGG R04457; MetaNetX MNXR97501.
- 2 6,7-Dimethyl-8-(1-D-ribityl)lumazine -> 4-(1-D-Ribitylamino)-5-aminouracil + Riboflavin C17H20N4O6 in the cytosol. Riboflavin synthase (EC 2.5.1.9), encoded by k141_16_95 or k141_67_63 or (k141_16_95 and k141_67_63). Rhea 20772, 20773; KEGG R00066; MetaNetX MNXR103430.
- ATP + Riboflavin C17H20N4O6 -> ADP + FMN C17H19N4O9P + H+ in the cytosol. Riboflavin kinase (EC 2.7.1.26), encoded by k141_20_14. Rhea 14357, 14358; KEGG R00549; MetaNetX MNXR103429.
- ATP + FMN C17H19N4O9P + H+ -> FAD + Diphosphate in the cytosol. FMN adenylyltransferase (EC 2.7.7.2), encoded by k141_20_14. Rhea 17237, 17238; KEGG R00161; MetaNetX MNXR95501.
- 2,3-dihydroxybenzoylserine + H2O -> 2,3-Dihydroxybenzoate + L-Serine in the cytosol. 2 3 dihydroxybenzoylserine hydrolase, no gene assigned. MetaNetX MNXR97370.
- 2,3-Dihydro-2,3-dihydroxybenzoate + NAD+ <-> 2,3-Dihydroxybenzoate + H+ + NADH in the cytosol. 2,3-dihydro-2,3-dihydroxybenzoate dehydrogenase (EC 1.3.1.28), encoded by k141_64_34. Rhea 23824, 23825; KEGG R01505; MetaNetX MNXR97368.
- ATP + 1-deoxy-D-xylulose -> ADP + 1-deoxy-D-xylulose 5-phosphate + H+ in the cytosol. 1-Deoxy-D-xylulose kinase (EC 2.7.1), encoded by k141_5_117. Rhea 27990, 27991; MetaNetX MNXR97832.
- D-Erythrose 4-phosphate + H2O + NAD+ <-> 4-Phospho-D-erythronate + 2 H+ + NADH in the cytosol. Erythrose 4-phosphate dehydrogenase (EC 1.2.1.72), encoded by k141_0_48. Rhea 12056, 12057; KEGG R01825; MetaNetX MNXR97842.
- 4-Phospho-D-erythronate + NAD+ <-> H+ + NADH + 2-Oxo-3-hydroxy-4-phosphobutanoate in the cytosol. Erythronate 4-phosphate (4per) dehydrogenase (EC 1.1.1.290), encoded by k141_163_34 or k141_23_20. Rhea 18829, 18830; KEGG R04210; MetaNetX MNXR102495.
- ATP + GDP -> AMP + H+ + Guanosine 3',5'-bis(diphosphate) in the cytosol. GDP diphosphokinase (EC 2.7.6.5), encoded by k141_128_17 or k141_16_53. Rhea 28098, 28099; MetaNetX MNXR100088.
- H2O + Guanosine 3',5'-bis(diphosphate) -> GDP + Diphosphate in the cytosol. Guanosine-3',5'-bis(diphosphate) 3'-diphosphatase (EC 3.1.7.2), encoded by k141_128_17 or k141_67_21. Rhea 14253, 14254; KEGG R00336; MetaNetX MNXR103109.
- Oxidized glutathione + H+ + NADPH <-> 2 Reduced glutathione + NADP+ in the cytosol. Glutathione oxidoreductase (EC 1.8.1.7), encoded by k141_27_30. Rhea 11740, 11741; KEGG R00115; MetaNetX MNXR100098.
- Reduced glutathione + H2O -> Cys Gly + L-Glutamate in the periplasm. Glutathione hydralase (periplasmic) (EC 3.4.19.13), no gene assigned. Rhea 28807, 28808; KEGG R00494; MetaNetX MNXR100136.
- GTP + H2O -> 2-Amino-4-hydroxy-6-(erythro-1,2,3-trihydroxypropyl)dihydropteridine triphosphate + Formate + H+ in the cytosol. GTP cyclohydrolase I (EC 3.5.4.16), encoded by k141_1_7. Rhea 17473, 17474; KEGG R00424; MetaNetX MNXR100453.
- 2-Amino-4-hydroxy-6-(erythro-1,2,3-trihydroxypropyl)dihydropteridine triphosphate + H2O -> Dihydroneopterin monophosphate + H+ + Diphosphate in the cytosol. Dihydroneopterin triphosphate pyrophosphatase (EC 3.6.1.67), encoded by k141_11_56 or k141_135_14 or k141_150_13 or k141_28_20 or k141_61_4. Rhea 25302, 25303; KEGG R04638; MetaNetX MNXR97680.
- Dihydroneopterin monophosphate + H2O -> Dihydroneopterin + Phosphate in the cytosol. Dihydroneopterin monophosphate dephosphorylase (EC 3.6.1.-), encoded by k141_11_56 or k141_135_14 or k141_61_4 or k141_78_22. Rhea 25306, 25307; KEGG R04621; MetaNetX MNXR126238.
- Dihydroneopterin <-> 6-hydroxymethyl dihydropterin + Glycolaldehyde in the cytosol. Dihydroneopterin aldolase reversible (EC 4.1.2.25), encoded by k141_154_87 or k141_78_34. Rhea 10540, 10541; KEGG R03504; MetaNetX MNXR125603.
- 6-hydroxymethyl dihydropterin + ATP -> 6-hydroxymethyl-dihydropterin pyrophosphate + AMP + H+ in the cytosol. 6-hydroxymethyl-dihydropterin pyrophosphokinase (EC 2.7.6.3), encoded by k141_1_52 or k141_49_72. Rhea 11412, 11413; KEGG R03503; MetaNetX MNXR100694.
- GTP + 3 H2O -> 2,5-Diamino-6-(ribosylamino)-4-(3H)-pyrimidinone 5'-phosphate + Formate + 2 H+ + Diphosphate in the cytosol. GTP cyclohydrolase II (25drapp) (EC 3.5.4.25), encoded by k141_44_15. Rhea 23704, 23705; KEGG R00425; MetaNetX MNXR100455.
- 2,5-Diamino-6-(ribosylamino)-4-(3H)-pyrimidinone 5'-phosphate + H2O + H+ -> 5-Amino-6-(5'-phosphoribosylamino)uracil + Ammonium in the cytosol. Diaminohydroxyphosphoribosylaminopryrimidine deaminase (25drapp) (EC 3.5.4.26), encoded by k141_117_8. Rhea 21868, 21869; KEGG R03459; MetaNetX MNXR97435.
- 5-Amino-6-(5'-phosphoribosylamino)uracil + H+ + NADPH -> 5-Amino-6-(5'-phosphoribitylamino)uracil + NADP+ in the cytosol. 5-amino-6-(5-phosphoribosylamino)uracil reductase (EC 1.1.1.193), encoded by k141_117_8. Rhea 17845, 17846; KEGG R03458; MetaNetX MNXR95898.
- 5-Amino-6-(5'-phosphoribitylamino)uracil + H2O -> 4-(1-D-Ribitylamino)-5-aminouracil + Phosphate in the cytosol. Pyrimidine phosphatase (EC 3.1.3.-, 3.1.3.104), encoded by k141_46_19 or (k141_16_95 and k141_67_63). Rhea 25197, 25198; KEGG R07280; MetaNetX MNXR96145.
- ATP + GTP -> AMP + Guanosine 3'-diphosphate 5'-triphosphate + H+ in the cytosol. GTP diphosphokinase (EC 2.7.6.5), encoded by k141_128_17 or k141_16_53. Rhea 22088, 22089; KEGG R00429; MetaNetX MNXR100457.
- Guanosine 3'-diphosphate 5'-triphosphate + H2O -> GTP + Diphosphate in the cytosol. Guanosine 3'-diphosphate 5'-triphosphate 3'-diphosphatase (EC 3.1.7.2), encoded by k141_128_17 or k141_67_21. Rhea 33055, 33056; MetaNetX MNXR100094.
- 4-Methyl-5-(2-hydroxyethyl)-thiazole + ATP -> 4-Methyl-5-(2-phosphoethyl)-thiazole + ADP + H+ in the cytosol. Hydroxyethylthiazole kinase (EC 2.7.1.50), encoded by k141_154_12 or k141_1_16 or k141_40_6. Rhea 24212, 24213; KEGG R04448; MetaNetX MNXR100611.
- 4-Amino-5-hydroxymethyl-2-methylpyrimidine + ATP -> 4-Amino-2-methyl-5-phosphomethylpyrimidine + ADP + H+ in the cytosol. Hydroxymethylpyrimidine kinase (ATP) (EC 2.7.1.49), encoded by k141_5_151. MetaNetX MNXR143164.
- Chorismate <-> Isochorismate in the cytosol. Isochorismate synthase (EC 5.4.4.2), encoded by k141_27_34 or k141_27_35. Rhea 18985, 18986; KEGG R01717; MetaNetX MNXR100784.
- H2O + Isochorismate -> 2,3-Dihydro-2,3-dihydroxybenzoate + Pyruvate in the cytosol. Isochorismatase (EC 3.3.2.1), no gene assigned. Rhea 11112, 11113; KEGG R03037; MetaNetX MNXR100785.
- 3-Methyl-2-oxobutanoate + H2O + 5,10-Methylenetetrahydrofolate -> 2-Dehydropantoate + 5,6,7,8-Tetrahydrofolate in the cytosol. 3-methyl-2-oxobutanoate hydroxymethyltransferase (EC 2.1.2.11), encoded by k141_16_70. Rhea 11824, 11825; KEGG R01226; MetaNetX MNXR101702.
- 2-Dehydropantoate + H+ + NADPH -> NADP+ + (R)-Pantoate in the cytosol. 2-dehydropantoate 2-reductase (EC 1.1.1.169), encoded by k141_67_4. Rhea 16233, 16234; KEGG R02472; MetaNetX MNXR97779.
- H2O + NAD+ -> AMP + 2 H+ + NMN in the cytosol. NAD diphosphatase (EC 3.6.1.22, 3.6.1.9), encoded by k141_154_113 or k141_28_20. Rhea 11800, 11801; KEGG R00103; MetaNetX MNXR101861.
- ATP + H+ + NMN -> NAD+ + Diphosphate in the cytosol. Nicotinamide-nucleotide adenylyltransferase (EC 2.7.7.1, 2.7.7.18), encoded by k141_158_50. Rhea 21360, 21361; KEGG R00137; MetaNetX MNXR95841.
- H2O + NMN -> Ammonium + Nicotinate D-ribonucleotide in the cytosol. Nicotinamide-nucleotide amidase (EC 3.5.1.42), encoded by k141_25_29. Rhea 12400, 12401; KEGG R02322; MetaNetX MNXR101969.
- ATP + NAD+ -> ADP + H+ + NADP+ in the cytosol. NAD kinase (EC 2.7.1.23), encoded by k141_1_21. Rhea 18629, 18630; KEGG R00104; MetaNetX MNXR101882.
- ATP + Deamino-NAD+ + Ammonium -> AMP + H+ + NAD+ + Diphosphate in the cytosol. NAD synthase (nh3) (EC 6.3.1.5, 6.3.5.1), encoded by k141_120_5. Rhea 21188, 21189; KEGG R00189; MetaNetX MNXR101897.
- D-4'-Phosphopantothenate + CTP + L-Cysteine -> N-((R)-4-Phosphopantothenoyl)-L-cysteine + CMP + H+ + Diphosphate in the cytosol. Phosphopantothenate-cysteine ligase (EC 6.3.2.5), encoded by k141_28_7. Rhea 19397, 19398; KEGG R04231; MetaNetX MNXR103119.
- N-((R)-4-Phosphopantothenoyl)-L-cysteine + H+ -> CO2 + Pantetheine 4'-phosphate in the cytosol. Phosphopantothenoylcysteine decarboxylase (EC 4.1.1.36), encoded by k141_28_7. Rhea 16793, 16794; KEGG R03269; MetaNetX MNXR103098.
- ATP + H+ + Pantetheine 4'-phosphate -> Dephospho-CoA + Diphosphate in the cytosol. Pantetheine-phosphate adenylyltransferase (EC 2.7.7.3), encoded by k141_49_130. Rhea 19801, 19802; KEGG R03035; MetaNetX MNXR95892.
- ATP + Dephospho-CoA -> ADP + CoA + H+ in the cytosol. Dephospho-CoA kinase (EC 2.7.1.24), encoded by k141_134_16. Rhea 18245, 18246; KEGG R00130; MetaNetX MNXR97762.
- ATP + Pyridoxamine -> ADP + H+ + Pyridoxamine 5'-phosphate in the cytosol. Pyridoxamine kinase (EC 2.7.1.35), encoded by k141_117_15. Rhea 25104, 25105; KEGG R02493; MetaNetX MNXR103357.
- ATP + N Ribosylnicotinamide -> ADP + H+ + NMN in the cytosol. Ribosylnicotinamide kinase (EC 2.7.1.22), no gene assigned. Rhea 14017, 14018; KEGG R02324; MetaNetX MNXR104069.
- H+ + L-Threonine O-3-phosphate -> D-1-Aminopropan-2-ol O-phosphate + CO2 in the cytosol. L threonine phosphate decarboxylase (EC 4.1.1.81), encoded by k141_137_20 or k141_5_87. Rhea 11492, 11493; KEGG R06530; MetaNetX MNXR104843.
- S-Adenosyl-L-methionine + NADPH + L-Tyrosine -> P-Cresol + 5'-Deoxyadenosine + Dehydroglycine + H+ + L-Methionine + NADP+ in the cytosol. Tyrosine lyase (EC 4.1.99.19), encoded by k141_154_11. Rhea 26361, 26362; MetaNetX MNXR104993.
- Hydroxymethylbilane -> H2O + Uroporphyrinogen III in the cytosol. Uroporphyrinogen-III synthase (EC 4.2.1.75), encoded by k141_139_10. Rhea 18965, 18966; KEGG R03165; MetaNetX MNXR105139.
- 2 S-Adenosyl-L-methionine + Uroporphyrinogen III -> 2 S-Adenosyl-L-homocysteine + Dihydrosirohydrochlorin + H+ in the cytosol. Uroporphyrinogen methyltransferase (EC 2.1.1.107), encoded by k141_139_10. Rhea 32459, 32460; KEGG R03194; MetaNetX MNXR105137.
- Dihydrosirohydrochlorin + NAD+ -> H+ + NADH + Sirohydrochlorin in the cytosol. Sirohydrochlorin dehydrogenase (NAD) (EC 1.3.1.76), encoded by k141_139_10. Rhea 15613, 15614; KEGG R03947; MetaNetX MNXR104373.
- Fe2+ + Sirohydrochlorin -> 3 H+ + Siroheme in the cytosol. Sirohydrochlorin ferrochelatase (EC 4.99.1.4), encoded by k141_139_10. Rhea 24360, 24361; KEGG R02864; MetaNetX MNXR104375.
- 4 H+ + Uroporphyrinogen III -> 4 CO2 + Coproporphyrinogen III in the cytosol. Uroporphyrinogen decarboxylase (uroporphyrinogen III) (EC 4.1.1.37), no gene assigned. Rhea 19865, 19866; KEGG R03197; MetaNetX MNXR105140.
- Coproporphyrinogen III + 2 H+ + O2 -> 2 CO2 + 2 H2O + Protoporphyrinogen IX in the cytosol. Coproporphyrinogen oxidase (O2 required) (EC 1.3.3.3), encoded by k141_78_50. Rhea 18257, 18258; KEGG R03220; MetaNetX MNXR96880.
- 1.5 O2 + Protoporphyrinogen IX -> 3 H2O + Protoporphyrin in the cytosol. Protoporphyrinogen oxidase (aerobic) (EC 1.3.3.4), encoded by k141_117_7. MetaNetX MNXR103128.
- Fe2+ + Protoporphyrin -> 2 H+ + Protoheme in the cytosol. Ferrochelatase (EC 4.99.1.1), no gene assigned. Rhea 22584, 22585; KEGG R00310; MetaNetX MNXR99471.
- 2 S-Adenosyl-L-methionine + Coproporphyrinogen III -> 2 CO2 + 2 5'-Deoxyadenosine + 2 L-Methionine + Protoporphyrinogen IX in the cytosol. Oxygen Independent coproporphyrinogen-III oxidase (EC 1.3.98.3, 1.3.99.22), encoded by k141_78_50. Rhea 15425, 15426; KEGG R06895; MetaNetX MNXR96881.
- 2 [4Fe-4S] iron-sulfur cluster + Hydrogen peroxide + 2 H+ -> 2 [3Fe-4S] damaged iron-sulfur cluster + 2 Iron (Fe3+) + 2 H2O in the cytosol. Iron-sulfur cluster damage (peroxide, spontaneous), spontaneous (no gene). MetaNetX MNXR99585.
- [3Fe-4S] damaged iron-sulfur cluster + Fe2+ -> [4Fe-4S] iron-sulfur cluster in the cytosol. Iron-sulfur cluster repair, encoded by k141_79_13. MetaNetX MNXR99587.